One subsystem of SRR9222392.asm1 (Gibbons-Lab/2021_microbiome_course_data), a genome-scale metabolic model of an organism or community that the file does not name: 183 reactions and 123 genes (part 1 of 2).
The model file names no subsystems; reactions are grouped by the subsystem or pathway that their identifiers have in BiGG, VMH, KEGG or MetaCyc, so a group may be only a fragment of its pathway.

- 1,2-Diacyl-sn-glycerol (didodecanoyl, n-C12:0) [periplasm] -> 1,2-Diacyl-sn-glycerol (didodecanoyl, n-C12:0) [cytosol]. 1,2 diacylglycerol transport via flipping (periplasm to cytoplasm, n-C12:0), no gene assigned.
- 1,2-Diacyl-sn-glycerol (ditetradecanoyl, n-C14:0) [periplasm] -> 1,2-Diacyl-sn-glycerol (ditetradecanoyl, n-C14:0) [cytosol]. 1,2 diacylglycerol transport via flipping (periplasm to cytoplasm, n-C14:0), no gene assigned.
- 1,2-Diacyl-sn-glycerol (ditetradec-7-enoyl, n-C14:1) [periplasm] -> 1,2-Diacyl-sn-glycerol (ditetradec-7-enoyl, n-C14:1) [cytosol]. 1,2 diacylglycerol transport via flipping (periplasm to cytoplasm, n-C14:1), no gene assigned.
- 1,2-Diacyl-sn-glycerol (dihexadecanoyl, n-C16:0) [periplasm] -> 1,2-Diacyl-sn-glycerol (dihexadecanoyl, n-C16:0) [cytosol]. 1,2 diacylglycerol transport via flipping (periplasm to cytoplasm, n-C16:0), no gene assigned.
- 1,2-Diacyl-sn-glycerol (dihexadec-9-enoyl, n-C16:1) [periplasm] -> 1,2-Diacyl-sn-glycerol (dihexadec-9-enoyl, n-C16:1) [cytosol]. 1,2 diacylglycerol transport via flipping (periplasm to cytoplasm, n-C16:1), no gene assigned.
- 1,2-Diacyl-sn-glycerol (dioctadecanoyl, n-C18:0) [periplasm] -> 1,2-Diacyl-sn-glycerol (dioctadecanoyl, n-C18:0) [cytosol]. 1,2 diacylglycerol transport via flipping (periplasm to cytoplasm, n-C18:0), no gene assigned.
- 1,2-Diacyl-sn-glycerol (dioctadec-11-enoyl, n-C18:1) [periplasm] -> 1,2-Diacyl-sn-glycerol (dioctadec-11-enoyl, n-C18:1) [cytosol]. 1,2 diacylglycerol transport via flipping (periplasm to cytoplasm, n-C18:1), no gene assigned.
- 2,5-diketo-D-gluconate [periplasm] + H+ [periplasm] -> 2,5-diketo-D-gluconate [cytosol] + H+ [cytosol]. 2 5 diketo D gluconate transport via proton symport  reversible  periplasm, no gene assigned.
- 2-tetradec-7-enoyl-sn-glycerol 3-phosphate [periplasm] -> 2-tetradec-7-enoyl-sn-glycerol 3-phosphate [cytosol]. 2-Acyl-sn-glycero-3-phosphatidate (n-C14:1) transporter via facilitated diffusion (periplasm), no gene assigned.
- 2-Acyl-sn-glycero-3-phosphoethanolamine (n-C14:1) [periplasm] -> 2-Acyl-sn-glycero-3-phosphoethanolamine (n-C14:1) [cytosol]. 2-Acyl-sn-glycero-3-phosphoethanolamine (n-C14:1) transporter via facilitated diffusion (periplasm), no gene assigned.
- 2-Acyl-sn-glycero-3-phosphoethanolamine (n-C16:1) [periplasm] -> 2-Acyl-sn-glycero-3-phosphoethanolamine (n-C16:1) [cytosol]. 2-Acyl-sn-glycero-3-phosphoethanolamine (n-C16:1) transporter via facilitated diffusion (periplasm), no gene assigned.
- 2-Acyl-sn-glycero-3-phosphoglycerol (n-C16:1) [periplasm] -> 2-Acyl-sn-glycero-3-phosphoglycerol (n-C16:1) [cytosol]. 2-Acyl-sn-glycero-3-phosphoglycerol (n-C16:1) transporter via facilitated diffusion (periplasm), no gene assigned.
- 2-Dehydro-D-gluconate [periplasm] + H+ [periplasm] -> 2-Dehydro-D-gluconate [cytosol] + H+ [cytosol]. 2 ketogluconate transporter, no gene assigned.
- 4-aminobenzoyl-glutamate [periplasm] + H+ [periplasm] -> 4-aminobenzoyl-glutamate [cytosol] + H+ [cytosol]. P-aminobenzoyl glutamate:H+ symporter, encoded by k79_845_22.
- N-Acetyl-D-glucosamine [periplasm] + Phosphoenolpyruvate [cytosol] -> N-Acetyl-D-glucosamine 6-phosphate [cytosol] + Pyruvate [cytosol]. N-Acetyl-D-glucosamine transport via PEP:Pyr PTS  (periplasm), encoded by k79_611_134 or (k79_611_134 and k79_719_71) or (k79_719_73 and k79_719_74) or (k79_719_71 and k79_719_73 and k79_719_74).
- Acetate [periplasm] + 2 H+ [periplasm] -> Acetate [cytosol] + 2 H+ [cytosol]. Acetate transport in via proton symport, encoded by k79_797_18.
- Adenine [periplasm] + H+ [periplasm] -> Adenine [cytosol] + H+ [cytosol]. Adenine transport via proton symport (reversible) (periplasm), encoded by k79_403_68 or k79_845_45.
- Adenosine [periplasm] + H+ [periplasm] -> Adenosine [cytosol] + H+ [cytosol]. Adenosine transport in via proton symport (periplasm), encoded by k79_611_98.
- 2-Aminoethylphosphonate [periplasm] + ATP [cytosol] + H2O [cytosol] -> 2-Aminoethylphosphonate [cytosol] + ADP [cytosol] + H+ [cytosol] + Phosphate [cytosol]. AEP transport via ABC system periplasm, encoded by k79_611_95 or (k79_398_10 and k79_398_12).
- (2R,4S)-2-methyl-2,3,3,4-tetrahydroxytetrahydrofuran [cytosol] -> (2R,4S)-2-methyl-2,3,3,4-tetrahydroxytetrahydrofuran [periplasm]. Quorum signal AI-2 exporter, encoded by k79_152_24.
- D-Alanyl-D-alanine [periplasm] + ATP [cytosol] + H2O [cytosol] -> ADP [cytosol] + D-Alanyl-D-alanine [cytosol] + H+ [cytosol] + Phosphate [cytosol]. D-alanyl-D-alanine (DalaDala) transport via ABC system (periplasm), encoded by (k79_719_17 and k79_719_19 and k79_793_5) or (k79_719_18 and k79_719_19 and k79_793_5) or (k79_719_17 and k79_719_18 and k79_719_19 and k79_719_20) or (k79_614_12 and k79_719_17 and k79_719_18 and k79_719_19 and k79_719_20) or (k79_719_17 and k79_719_18 and k79_719_19 and k79_719_20 and k79_719_21) or (k79_719_17 and k79_719_18 and k79_719_19 and k79_719_20 and k79_793_5).
- L-Alanine [periplasm] + ATP [cytosol] + H2O [cytosol] -> ADP [cytosol] + L-Alanine [cytosol] + H+ [cytosol] + Phosphate [cytosol]. L-alanine transport via ABC system (periplasm), encoded by k79_343_67 or k79_868_69 or k79_884_31.
- L-Alanine [periplasm] + Sodium [periplasm] -> L-Alanine [cytosol] + Sodium [cytosol]. L-alanine transport in via sodium symport (periplasm), encoded by k79_298_6.
- D-Allose [periplasm] + ATP [cytosol] + H2O [cytosol] -> ADP [cytosol] + D-Allose [cytosol] + H+ [cytosol] + Phosphate [cytosol]. D-allose transport via ABC system (periplasm), encoded by k79_261_13.
- Arbutin [periplasm] + Phosphoenolpyruvate [cytosol] -> Arbutin 6-phosphate [cytosol] + Pyruvate [cytosol]. Arbutin transport via PEP:Pyr PTS (periplasm), encoded by (k79_699_49 and k79_719_71) or (k79_699_50 and k79_719_71).
- L-Arginine [periplasm] + ATP [cytosol] + H2O [cytosol] -> ADP [cytosol] + L-Arginine [cytosol] + H+ [cytosol] + Phosphate [cytosol]. L-arginine transport via ABC system (periplasm) (EC 3.6.3.21), encoded by k79_755_10 or k79_816_23 or k79_878_29 or (k79_352_57 and k79_80_6) or (k79_352_57 and k79_816_23) or (k79_755_10 and k79_80_5) or (k79_755_10 and k79_816_22) or (k79_755_11 and k79_80_6).
- L-Aspartate [periplasm] + ATP [cytosol] + H2O [cytosol] -> ADP [cytosol] + L-Aspartate [cytosol] + H+ [cytosol] + Phosphate [cytosol]. L-aspartate transport via ABC system (periplasm) (EC 3.6.3.21), encoded by (k79_755_11 and k79_80_6) or (k79_755_11 and k79_816_21) or (k79_80_5 and k79_80_6) or (k79_80_5 and k79_816_21) or (k79_816_21 and k79_884_43).
- L-Aspartate [periplasm] <-> L-Aspartate [cytosol]. L-aspartate uptake via facillitated diffusion, encoded by k79_884_33.
- L-Aspartate [periplasm] + Succinate [cytosol] <-> L-Aspartate [cytosol] + Succinate [periplasm]. Succinate:aspartate antiporter (periplasm), encoded by k79_695_44.
- Succinate [periplasm] <-> Succinate [cytosol]. Succinate transport via diffusion in (periplasm), encoded by k79_884_33.
- Fumarate [periplasm] + Succinate [cytosol] <-> Fumarate [cytosol] + Succinate [periplasm]. Succinate:fumarate antiporter (periplasm), encoded by k79_695_44.
- Fumarate [periplasm] <-> Fumarate [cytosol]. Fumarate transport via diffusion in (periplasm), encoded by k79_884_33.
- 2 H+ [periplasm] + Succinate [periplasm] -> 2 H+ [cytosol] + Succinate [cytosol]. Succinate transport via proton symport (2 H) (periplasm), encoded by k79_797_18.
- L-Malate [periplasm] + Succinate [cytosol] <-> L-Malate [cytosol] + Succinate [periplasm]. Succinate:malate antiporter (periplasm), encoded by k79_695_44.
- L-Aspartate [periplasm] + 2 H+ [periplasm] -> L-Aspartate [cytosol] + 2 H+ [cytosol]. Aspartate transport via proton symport (2 H) (periplasm), encoded by k79_797_18.
- ATP [cytosol] + H2O [cytosol] + Bicarbonate [periplasm] -> ADP [cytosol] + H+ [cytosol] + Bicarbonate [cytosol] + Phosphate [cytosol]. Bicarbonate transport via ABC system (periplasm), encoded by k79_343_67 and k79_403_118.
- Benzoate [periplasm] + 2 H+ [periplasm] -> Benzoate [cytosol] + 2 H+ [cytosol]. Benzoate transport in via proton symport  2H, encoded by k79_797_18.
- ATP [cytosol] + Calcium [periplasm] + H2O [cytosol] -> ADP [cytosol] + Calcium [cytosol] + H+ [cytosol] + Phosphate [cytosol]. Calcium transport via ABC system (periplasm) (EC 3.6.3.8), encoded by k79_868_9.
- Cellobiose [extracellular space] + Phosphoenolpyruvate [cytosol] -> 6-Phospho-beta-D-glucosyl-(1,4)-D-glucose [cytosol] + Pyruvate [cytosol]. Cellobiose transport via PEPPyr PTS, encoded by (k79_699_49 and k79_719_71) or (k79_719_71 and k79_719_72) or (k79_719_71 and k79_719_72 and k79_845_7) or (k79_719_71 and k79_845_2 and k79_845_8) or (k79_719_71 and k79_845_7 and k79_845_8) or (k79_719_71 and k79_719_72 and k79_845_7 and k79_845_8) or (k79_719_71 and k79_719_72 and k79_845_2 and k79_845_7 and k79_845_8).
- ATP [cytosol] + Cys Gly [periplasm] + H2O [cytosol] -> ADP [cytosol] + Cys Gly [cytosol] + H+ [cytosol] + Phosphate [cytosol]. L-Cysteinylglycine (Cys-Gly) transport via ABC system (periplasm), encoded by (k79_719_17 and k79_719_18 and k79_719_19 and k79_719_20) or (k79_614_12 and k79_719_17 and k79_719_18 and k79_719_19 and k79_719_20) or (k79_719_17 and k79_719_18 and k79_719_19 and k79_719_20 and k79_719_21) or (k79_719_17 and k79_719_18 and k79_719_19 and k79_719_20 and k79_793_5).
- ATP [cytosol] + Choline [periplasm] + H2O [cytosol] -> ADP [cytosol] + Choline [cytosol] + H+ [cytosol] + Phosphate [cytosol]. Choline transport via ABC system (periplasm), encoded by k79_174_5 or k79_568_8 or k79_611_95 or (k79_398_12 and k79_845_90).
- N,N'-diacetylchitobiose [periplasm] + Phosphoenolpyruvate [cytosol] -> Diacetylchitobiose-6-phosphate [cytosol] + Pyruvate [cytosol]. Chitobiose transport via PEP:Pyr PTS (periplasm), encoded by k79_719_71 or (k79_719_71 and k79_845_7 and k79_845_8).
- Chloramphenicol [periplasm] -> Chloramphenicol [cytosol]. Chloramphenicol transport via diffusion  periplasm to cytosol, no gene assigned.
- CO2 [periplasm] <-> CO2 [cytosol]. CO2 transporter via diffusion (periplasm), spontaneous (no gene).
- Creatine cytosol [periplasm] + H+ [periplasm] -> Creatine cytosol [cytosol] + H+ [cytosol]. Creatine transport via proton symport  reversible  periplasm, no gene assigned.
- ATP [cytosol] + L-Carnitine [periplasm] + H2O [cytosol] -> ADP [cytosol] + L-Carnitine [cytosol] + H+ [cytosol] + Phosphate [cytosol]. L-carnitine transport via ABC system (periplasm), encoded by k79_568_8 or k79_868_69 or k79_884_44 or (k79_398_12 and k79_845_90).
- ATP [cytosol] + Copper [periplasm] + H2O [cytosol] -> ADP [cytosol] + Copper [cytosol] + H+ [cytosol] + Phosphate [cytosol]. Copper transport via ABC system (periplasm) (EC 3.6.3.4), encoded by k79_699_36 or (k79_868_45 and k79_868_46 and k79_868_47).
- Carbon monoxide [periplasm] <-> Carbon monoxide [cytosol]. Co transport via diffusion (periplasm to cytosol), spontaneous (no gene).
- Deoxyadenosine [periplasm] + H+ [periplasm] -> Deoxyadenosine [cytosol] + H+ [cytosol]. Deoxyadenosine transport in via proton symport (periplasm), encoded by k79_611_98.
- D-Alanine [periplasm] + H+ [periplasm] -> D-Alanine [cytosol] + H+ [cytosol]. D-alanine transport in via proton symport (periplasm), no gene assigned.
- Deoxycytidine [periplasm] + H+ [periplasm] -> Deoxycytidine [cytosol] + H+ [cytosol]. Deoxycytidine transport in via proton symport (periplasm), encoded by k79_611_98.
- 2-Dehydro-3-deoxy-D-gluconate [periplasm] + H+ [periplasm] -> 2-Dehydro-3-deoxy-D-gluconate [cytosol] + H+ [cytosol]. 2-dehydro-3-deoxy-D-gluconate transport via proton symport, reversible (periplasm), encoded by k79_816_16.
- Deoxyuridine [periplasm] + H+ [periplasm] -> Deoxyuridine [cytosol] + H+ [cytosol]. Deoxyuridine transport in via proton symport (periplasm), encoded by k79_611_98.
- 1-deoxy-D-xylulose [periplasm] + H+ [periplasm] -> 1-deoxy-D-xylulose [cytosol] + H+ [cytosol]. 1-deoxy-d-xyluose transport, no gene assigned.
- Ethanolamine [periplasm] + H+ [periplasm] -> Ethanolamine [cytosol] + H+ [cytosol]. Ethanolamine transport in via proton symport, encoded by k79_645_9.
- FAD [cytosol] -> FAD [periplasm]. FAD transporter, periplasm, encoded by k79_343_36.
- Iron (Fe3+) [periplasm] + GTP [cytosol] + H2O [cytosol] -> Iron (Fe3+) [cytosol] + GDP [cytosol] + H+ [cytosol] + Phosphate [cytosol]. Iron (III) transport via ABC system (GTP) (periplasm), encoded by k79_255_1.
- ATP [cytosol] + Enterochelin [cytosol] + H2O [cytosol] -> ADP [cytosol] + Enterochelin [periplasm] + H+ [cytosol] + Phosphate [cytosol]. Enterochelin transport2 via ABC system periplasm, encoded by k79_403_11 or k79_697_16.
- FMN C17H19N4O9P [cytosol] -> FMN C17H19N4O9P [periplasm]. FMN transporter, periplasm, encoded by k79_343_36.
- D-Fructose [periplasm] + Phosphoenolpyruvate [cytosol] -> D-Fructose 6-phosphate [cytosol] + Pyruvate [cytosol]. Fructose transport via PEP:Pyr PTS (f6p generating) (periplasm), encoded by (k79_286_36 and k79_286_37 and k79_286_38) or (k79_286_36 and k79_286_37 and k79_286_38 and k79_719_71).
- D-Fructose [periplasm] + Phosphoenolpyruvate [cytosol] -> D-Fructose 1-phosphate [cytosol] + Pyruvate [cytosol]. D-fructose transport via PEP:Pyr PTS (periplasm), encoded by k79_778_17 or (k79_719_71 and k79_778_17).
- Fumarate [periplasm] + 2 H+ [periplasm] -> Fumarate [cytosol] + 2 H+ [cytosol]. Fumarate transport via proton symport (2 H) (periplasm), encoded by k79_797_18.
- Fumarate [periplasm] + 3 H+ [periplasm] -> Fumarate [cytosol] + 3 H+ [cytosol]. Fumarate transport via proton symport (3 H) (periplasm), encoded by k79_695_44.
- ATP [cytosol] + Sn-Glycero-3-phosphocholine [periplasm] + H2O [cytosol] -> ADP [cytosol] + Sn-Glycero-3-phosphocholine [cytosol] + H+ [cytosol] + Phosphate [cytosol]. Sn-glycerol-3-phosphocholine transport via ABC system (periplasm), encoded by (k79_80_3 and k79_845_27 and k79_845_28 and k79_845_29) or (k79_80_3 and k79_845_27 and k79_845_28 and k79_862_46).
- ATP [cytosol] + Sn-Glycero-3-phosphoethanolamine [periplasm] + H2O [cytosol] -> ADP [cytosol] + Sn-Glycero-3-phosphoethanolamine [cytosol] + H+ [cytosol] + Phosphate [cytosol]. Sn-glycerol-3-phosphoethanolamine transport via ABC system (periplasm), encoded by (k79_80_3 and k79_845_27 and k79_845_28 and k79_845_29) or (k79_80_3 and k79_845_27 and k79_845_28 and k79_862_46).
- ATP [cytosol] + Glycerophosphoglycerol [periplasm] + H2O [cytosol] -> ADP [cytosol] + Glycerophosphoglycerol [cytosol] + H+ [cytosol] + Phosphate [cytosol]. Sn-glycerol-3-phosphoglycerol transport via ABC system (periplasm), encoded by (k79_80_3 and k79_845_27 and k79_845_28 and k79_845_29) or (k79_80_3 and k79_845_27 and k79_845_28 and k79_862_46).
- ATP [cytosol] + Sn-Glycero-3-phospho-1-inositol [periplasm] + H2O [cytosol] -> ADP [cytosol] + Sn-Glycero-3-phospho-1-inositol [cytosol] + H+ [cytosol] + Phosphate [cytosol]. Sn-glycerol-3-phosphoethanolamine transport via ABC system (periplasm), encoded by (k79_80_3 and k79_845_27 and k79_845_28 and k79_845_29) or (k79_80_3 and k79_845_27 and k79_845_28 and k79_862_46).
- ATP [cytosol] + Glycerophosphoserine [periplasm] + H2O [cytosol] -> ADP [cytosol] + Glycerophosphoserine [cytosol] + H+ [cytosol] + Phosphate [cytosol]. Sn-glycerol-3-phosphoserine transport via ABC system (periplasm), encoded by (k79_80_3 and k79_845_27 and k79_845_28 and k79_845_29) or (k79_80_3 and k79_845_27 and k79_845_28 and k79_862_46).
- ATP [cytosol] + D-Galactose [periplasm] + H2O [cytosol] -> ADP [cytosol] + D-Galactose [cytosol] + H+ [cytosol] + Phosphate [cytosol]. D-galactose transport via ABC system (periplasm) (EC 3.6.3.17), encoded by k79_261_13.
- D-Glucuronate [periplasm] + H+ [periplasm] -> D-Glucuronate [cytosol] + H+ [cytosol]. D-glucuronate transport via proton symport, reversible (periplasm), encoded by k79_816_16.
- ATP [cytosol] + D-Glucose [periplasm] + H2O [cytosol] -> ADP [cytosol] + D-Glucose [cytosol] + H+ [cytosol] + Phosphate [cytosol]. D-glucose transport via ABC system (periplasm) (EC 3.6.3.17), encoded by k79_261_13 or (k79_80_3 and k79_862_46 and k79_868_114).
- D-Glucose [periplasm] + Phosphoenolpyruvate [cytosol] -> D-Glucose 6-phosphate [cytosol] + Pyruvate [cytosol]. D-glucose transport via PEP:Pyr PTS (periplasm), encoded by k79_719_73 or (k79_719_71 and k79_719_73) or (k79_719_73 and k79_719_74) or (k79_286_36 and k79_286_37 and k79_286_38) or (k79_645_35 and k79_719_71 and k79_719_73) or (k79_719_71 and k79_719_73 and k79_719_74) or (k79_286_36 and k79_286_37 and k79_286_38 and k79_719_71).
- ATP [cytosol] + L-Glutamine [periplasm] + H2O [cytosol] -> ADP [cytosol] + L-Glutamine [cytosol] + H+ [cytosol] + Phosphate [cytosol]. L-glutamine transport via ABC system (periplasm) (EC 3.6.3.21), encoded by (k79_352_56 and k79_352_57) or (k79_352_57 and k79_80_6) or (k79_352_56 and k79_352_57 and k79_755_12).
- ATP [cytosol] + L-Glutamate [periplasm] + H2O [cytosol] -> ADP [cytosol] + L-Glutamate [cytosol] + H+ [cytosol] + Phosphate [cytosol]. L-glutamate transport via ABC system (periplasm) (EC 3.6.3.21), encoded by (k79_755_11 and k79_80_6) or (k79_755_11 and k79_816_21) or (k79_80_5 and k79_80_6) or (k79_80_5 and k79_816_21) or (k79_816_21 and k79_884_43).
- L-Glutamate [periplasm] + Sodium [periplasm] -> L-Glutamate [cytosol] + Sodium [cytosol]. Na+/glutamate symport (periplasm), encoded by k79_845_62.
- ATP [cytosol] + Glycerol 3-phosphate [periplasm] + H2O [cytosol] -> ADP [cytosol] + Glycerol 3-phosphate [cytosol] + H+ [cytosol] + Phosphate [cytosol]. Sn-Glycerol 3-phosphate transport via ABC system (periplasm) (EC 3.6.3.20), encoded by (k79_80_3 and k79_845_27 and k79_845_28 and k79_845_29) or (k79_80_3 and k79_845_27 and k79_845_28 and k79_862_46).
- Glycerol [cytosol] <-> Glycerol [periplasm]. Glycerol transport via channel (periplasm), spontaneous (no gene).
- Guanine [periplasm] + H+ [periplasm] -> Guanine [cytosol] + H+ [cytosol]. Guanine transport in via proton symport (periplasm), encoded by k79_403_68 or k79_845_45.
- Guanine [periplasm] <-> Guanine [cytosol]. Guanine transport via diffusion (periplasm), encoded by k79_403_68 or k79_845_45.
- H2O [periplasm] <-> H2O [cytosol]. H2O transport via diffusion (periplasm), spontaneous (no gene).
- Hydrogen [periplasm] <-> Hydrogen [cytosol]. Hydrogen transport diffusion (periplasm), encoded by (k79_206_10 and k79_206_11 and k79_206_2) (can also be spontaneous).
- ATP [cytosol] + H2O [cytosol] + L-Histidine [periplasm] -> ADP [cytosol] + H+ [cytosol] + L-Histidine [cytosol] + Phosphate [cytosol]. L-histidine transport via ABC system (periplasm) (EC 3.6.3.21), encoded by k79_755_10 or k79_878_29 or k79_884_31 or (k79_755_10 and k79_816_22) or (k79_755_11 and k79_80_6).
- H+ [periplasm] + Hypoxanthine [periplasm] -> H+ [cytosol] + Hypoxanthine [cytosol]. Hypoxanthine transport in via proton symport (periplasm), encoded by k79_403_68.
- Hypoxanthine [periplasm] <-> Hypoxanthine [cytosol]. Hypoxanthine transport (periplasm), encoded by k79_403_68.
- ATP [cytosol] + H2O [cytosol] + L-Lysine [periplasm] -> ADP [cytosol] + H+ [cytosol] + L-Lysine [cytosol] + Phosphate [cytosol]. L-lysine transport via ABC system (periplasm) (EC 3.6.3.21), encoded by k79_755_10 or k79_878_29 or (k79_352_57 and k79_80_6) or (k79_755_10 and k79_80_5) or (k79_755_10 and k79_816_22) or (k79_352_56 and k79_352_57 and k79_816_22) or (k79_352_57 and k79_755_10 and k79_816_20).
- ATP [cytosol] + H2O [cytosol] + Maltohexaose [periplasm] -> ADP [cytosol] + H+ [cytosol] + Maltohexaose [cytosol] + Phosphate [cytosol]. Maltohexaose transport via ABC system (periplasm), encoded by (k79_80_3 and k79_845_28 and k79_862_2) or (k79_80_3 and k79_862_2 and k79_862_3).
- ATP [cytosol] + H2O [cytosol] + Maltose [periplasm] -> ADP [cytosol] + H+ [cytosol] + Maltose [cytosol] + Phosphate [cytosol]. Maltose transport via ABC system (periplasm) (EC 3.6.3.19), encoded by (k79_80_3 and k79_845_28 and k79_862_2) or (k79_80_3 and k79_862_2 and k79_862_3).
- Maltose [periplasm] + Phosphoenolpyruvate [cytosol] -> Maltose 6'-phosphate [cytosol] + Pyruvate [cytosol]. Maltose transport via PEP:Pyr PTS (periplasm), encoded by k79_719_73 or (k79_719_71 and k79_719_73) or (k79_645_35 and k79_719_71 and k79_719_73).
- 2 H+ [periplasm] + L-Malate [periplasm] -> 2 H+ [cytosol] + L-Malate [cytosol]. Malate transport via proton symport (2 H) (periplasm), encoded by k79_797_18.
- 2(alpha-D-Mannosyl)-D-glycerate [periplasm] + Phosphoenolpyruvate [cytosol] -> 2(alpha-D-Mannosyl-6-phosphate)-D-glycerate [cytosol] + Pyruvate [cytosol]. 2-O-alpha-mannosyl-D-glycerate transport via PEP:Pyr PTS (periplasm), encoded by k79_719_71 and k79_778_17.
- D-Mannose [periplasm] + Phosphoenolpyruvate [cytosol] -> D-Mannose 6-phosphate [cytosol] + Pyruvate [cytosol]. D-mannose transport via PEP:Pyr PTS (periplasm), encoded by (k79_286_36 and k79_286_37 and k79_286_38) or (k79_286_36 and k79_286_37 and k79_286_38 and k79_719_71).
- H+ [periplasm] + Melibiose [periplasm] -> H+ [cytosol] + Melibiose [cytosol]. Melibiose transport in via symport (periplasm), encoded by k79_797_129 or k79_862_50.
- Methanol [periplasm] <-> Methanol [cytosol]. Methanol reversible transport via diffusion (periplasm), spontaneous (no gene).
- ATP [cytosol] + H2O [cytosol] + D-Methionine [periplasm] -> ADP [cytosol] + H+ [cytosol] + D-Methionine [cytosol] + Phosphate [cytosol]. D-methionine transport via ABC system (periplasm), encoded by (k79_878_29 and k79_878_30) or (k79_878_29 and k79_878_30 and k79_878_31) or (k79_878_29 and k79_878_30 and k79_878_70) or (k79_878_29 and k79_878_31 and k79_878_71) or (k79_878_29 and k79_878_70 and k79_878_71) or (k79_878_30 and k79_878_31 and k79_878_72) or (k79_878_30 and k79_878_70 and k79_884_44) or (k79_884_42 and k79_884_43 and k79_884_44).

Subsystem: Transport, Inner Membrane